One subsystem of Lactobacillus aviarius strain UMNLAv2 (Tjmoutinho/Lactobacillus), a genome-scale metabolic model of Ligilactobacillus aviarius: 4 reactions and 3 genes.
The model file names no subsystems; reactions are grouped by the subsystem or pathway that their identifiers have in BiGG, VMH, KEGG or MetaCyc, so a group may be only a fragment of its pathway.

1. rxn04779, EC 3.5.4.-
   H2O + H+ + Cyromazine <-> NH3 + N-Cyclopropylammeline  (cytosol)
   Genes: 1606__SBML_DOT4SBML_DOT__peg_._617

2. rxn04780, EC 3.5.4.-
   H2O + H+ + N-Cyclopropylammeline <-> NH3 + N-Cyclopropylammelide  (cytosol)
   Genes: 1606__SBML_DOT4SBML_DOT__peg_._617

3. rxn04781, EC 3.5.4.-
   H2O + H+ + N-Cyclopropylammelide <-> Cyanuric acid + Cyclopropylamine  (cytosol)
   Genes: 1606__SBML_DOT4SBML_DOT__peg_._617

4. biuret amidohydrolase, EC 3.5.1.84
   H2O + Biuret <-> NH3 + Allophanate  (cytosol)
   Genes: 1606__SBML_DOT4SBML_DOT__peg_._1058 or 1606__SBML_DOT4SBML_DOT__peg_._607

Genes: 1606__SBML_DOT4SBML_DOT__peg_._617, 1606__SBML_DOT4SBML_DOT__peg_._1058, 1606__SBML_DOT4SBML_DOT__peg_._607

Subsystem: Atrazine degradation